Lactobacillus paracasei strain KL1 (Tjmoutinho/Lactobacillus), a genome-scale metabolic model of Lacticaseibacillus paracasei: subsystems with one or two reactions
The model file names no subsystems; reactions are grouped by the subsystem or pathway that their identifiers have in BiGG, VMH, KEGG or MetaCyc, so a group may be only a fragment of its pathway.

Biosynthesis of siderophore group nonribosomal peptides
- H2O + Isochorismate -> Pyruvate + 2,3-Dihydroxy-2,3-dihydrobenzoate in the cytosol. Isochorismate pyruvate-hydrolase (EC 3.3.2.1), encoded by 1597_._28_._peg_._2612.

Limonene and pinene degradation
- H2O + NAD + trans-2-Methyl-5-isopropylhexa-2,5-dienal <-> NADH + 2 H+ + trans-2-Methyl-5-isopropylhexa-2,5-dienoic acid in the cytosol. trans-2-Methyl-5-isopropylhexa-2,5-dienal dehydrogenase (EC 1.2.1.-), encoded by 1597_._28_._peg_._2305.
- H2O + NAD + cis-2-Methyl-5-isopropylhexa-2,5-dienal <-> NADH + 2 H+ + cis-2-Methyl-5-isopropylhexa-2,5-dienoic acid in the cytosol. cis-2-Methyl-5-isopropylhexa-2,5-dienal dehydrogenase (EC 1.2.1.-), encoded by 1597_._28_._peg_._2305.

S-adenosyl-L-methionine cycle I
- S-Ribosylhomocysteine -> Homocysteine + 4-5-dihydroxy-2-3-pentanedione in the cytosol. S-ribosylhomocysteine lyase (EC 4.4.1.21), encoded by 1597_._28_._peg_._1687.

superpathway of purines degradation in plants
- H2O + H+ + Guanosine <-> NH3 + Xanthosine in the cytosol. Guanosine aminohydrolase (EC 3.5.4.15), encoded by 1597_._28_._peg_._1005.

glycerol-3-phosphate to cytochrome bo oxidase electron transfer
- Glycerol-3-phosphate + Ubiquinone-8 -> Glycerone-phosphate + Ubiquinol-8 in the cytosol. sn-glycerol 3-phosphate:ubiquinone-8 oxidoreductase (EC 1.1.5.3, 1.1.99.5), encoded by 1597_._28_._peg_._1809.
- Glycerol-3-phosphate + 2-Demethylmenaquinone 8 <-> Glycerone-phosphate + 2-Demethylmenaquinol 8 in the cytosol. anaerobic glycerol-3-phosphate dehydrogenase (EC 1.1.5.3, 1.1.99.5), encoded by 1597_._28_._peg_._1809.

superpathway of (Kdo)2-lipid A biosynthesis
- D-Arabinose5-phosphate <-> D-Ribulose5-phosphate in the cytosol. D-arabinose-5-phosphate aldose-ketose-isomerase (EC 5.3.1.13), encoded by 1597_._28_._peg_._2670.

(aminomethyl)phosphonate degradation
- H2O + PPi -> 2 Phosphate + H+ in the cytosol. diphosphate phosphohydrolase (EC 3.6.1.1), encoded by 1597_._28_._peg_._1020 or 1597_._28_._peg_._908.

Phosphonate and phosphinate metabolism
- CTP + Ciliatine <-> PPi + H+ + CMPciliatine in the cytosol. CTP:ethanolamine-phosphate cytidylyltransferase (EC 2.7.7.14), encoded by 1597_._28_._peg_._745.

2-deoxy-D-glucose 6-phosphate degradation
- NAD + 2-Deoxy-D-gluconate <-> NADH + H+ + 3-Dehydro-2-deoxy-D-gluconate in the cytosol. 2-deoxy-D-gluconate 3-dehydrogenase (EC 1.1.1.125), encoded by 1597_._28_._peg_._2669.

pyruvate fermentation to opines
- H2O + NAD + beta-Alanopine <-> NADH + Pyruvate + H+ + beta-Alanine in the cytosol. N-(D-1-carboxyethyl)-beta-alanine:NAD+ oxidoreductase (beta-alanine-forming) (EC 1.5.1.26), encoded by 1597_._28_._peg_._1046.

Phenylalanine metabolism
- NAD + CoA + Acetaldehyde <-> NADH + Acetyl-CoA + H+ in the cytosol. acetaldehyde:NAD+ oxidoreductase (CoA-acetylating) (EC 1.2.1.10), encoded by 1597_._28_._peg_._1680.
- 2-Oxoglutarate + L-Phenylalanine <-> L-Glutamate + Phenylpyruvate in the cytosol. L-Phenylalanine:2-oxoglutarate aminotransferase (EC 2.6.1.1, 2.6.1.5, 2.6.1.57), encoded by (1597_._28_._peg_._1616 or 1597_._28_._peg_._261) or (1597_._28_._peg_._1007 or 1597_._28_._peg_._997).

Fatty Acid Degradation
- 2 Acetyl-CoA <-> CoA + Acetoacetyl-CoA in the cytosol. Acetyl-CoA:acetyl-CoA C-acetyltransferase (EC 2.3.1.9), encoded by 1597_._28_._peg_._643 or 1597_._28_._peg_._643.
- NAD + 1-Alcohol <-> NADH + H+ + RCHO in the cytosol. primary_alcohol:NAD+ oxidoreductase (EC 1.1.1.1, 1.1.1.71), encoded by 1597_._28_._peg_._1680 or 1597_._28_._peg_._195.

Steroid biosynthesis
- S-Adenosyl-L-methionine + Cycloartenol <-> S-Adenosyl-homocysteine + H+ + 24-Methylenecycloartanol in the cytosol. rxn07312 (EC 2.1.1.41), encoded by 1597_._28_._peg_._1047.
- S-Adenosyl-L-methionine + Zymosterol <-> S-Adenosyl-homocysteine + H+ + Fecosterol in the cytosol. S-Adenosyl-L-methionine:zymosterol C-methyltransferase (EC 2.1.1.41), encoded by 1597_._28_._peg_._1047.

fructan biosynthesis
- 2 Sucrose <-> D-Glucose + 1F-beta-D-Fructosylsucrose in the cytosol. sucrose:sucrose 1'-beta-D-fructosyltransferase (EC 2.4.1.99), encoded by 1597_._28_._peg_._2600 or 1597_._28_._peg_._625.

glycerol degradation I
- Glycerol [cytosol] <-> Glycerol [extracellular]. glycerol transport in/out via diffusion reversible, encoded by 1597_._28_._peg_._1654 or 1597_._28_._peg_._1810.

citrate lyase activation
- ATP + Dephospho-CoA <-> Adenine + 2'-(5''-triphosphoribosyl)-3'-dephospho-CoA in the cytosol. ATP:3'-dephospho-CoA 5-triphosphoribosyltransferase (EC 2.4.2.52, 2.7.8.25), encoded by 1597_._28_._peg_._1276.

Clavulanic acid biosynthesis
- L-Arginine + Glyceraldehyde3-phosphate <-> Phosphate + H+ + L-N2-(2-Carboxyethyl)arginine in the cytosol. rxn03762 (EC 2.5.1.66), encoded by 1597_._28_._peg_._2801.

Synthesis and degradation of ketone bodies
- H2O + Acetyl-CoA + Acetoacetyl-CoA -> CoA + H+ + HMG-CoA in the cytosol. acetyl-CoA:acetoacetyl-CoA C-acetyltransferase (thioester-hydrolysing, carboxymethyl-forming) (EC 2.3.3.10, 4.1.3.5), encoded by 1597_._28_._peg_._645.

Arachidonic acid metabolism
- 2 GSH + 15(S)-HPETE <-> H2O + Oxidized glutathione + 15(S)-HETE in the cytosol. Glutathione: 15-HPETE oxidoreductase (EC 1.11.1.9), encoded by 1597_._28_._peg_._1562.
- 2 GSH + 5(S)-HPETE <-> H2O + Oxidized glutathione + 5-HETE in the cytosol. Glutathione: 5-HPETE oxidoreductase (EC 1.11.1.9), encoded by 1597_._28_._peg_._1562.

Ether lipid metabolism
- CMP + 2 H+ + Plasmenylethanolamine <-> CDPethanolamine + 1-Alkenyl-2-acylglycerol in the cytosol. rxn07261 (EC 2.7.8.1), encoded by 1597_._28_._peg_._1157.
- CDPethanolamine + 1-Alkyl-2-acylglycerol <-> CMP + 2 H+ + 1-Alkyl-2-acylglycerophosphoethanolamine in the cytosol. CDPethanolamine:1-alkyl-2-acylglycerol ethanolaminephosphotransferase (EC 2.7.8.1), encoded by 1597_._28_._peg_._1157.

Lipoic acid metabolism
- ATP + Lipoate <-> PPi + Lipoyl-AMP in the cytosol. ATP:lipoate adenylyltransferase (EC 2.7.7.63), encoded by 1597_._28_._peg_._959.

succinoglycan biosynthesis
- UDP-galactose + Undecaprenylphosphate <-> UMP + alpha-D-Galactosyl-diphosphoundecaprenol in the cytosol. UDP galactose:undecaprenyl-phosphate galactose phosphotransferase (EC 2.7.8.6), encoded by 1597_._28_._peg_._375 or 1597_._28_._peg_._425.

Selenocompound metabolism
- H+ + Selenophosphate + L-Seryl-tRNA(Sec) <-> Phosphate + L-Selenocysteinyl-tRNA(Sec) in the cytosol. selenophosphate:L-seryl-tRNASec selenium transferase (EC 2.9.1.1), encoded by 1597_._28_._peg_._1477 or 1597_._28_._peg_._739.

superoxide radicals degradation
- 2 H+ + 2 O2- -> O2 + H2O2 in the cytosol. Superoxide:superoxide oxidoreductase (EC 1.15.1.1), encoded by 1597_._28_._peg_._522.

Polycyclic aromatic hydrocarbon degradation
- H2O + NAD + 1-Hydroxy-2-naphthaldehyde <-> NADH + 2 H+ + 1-Hydroxy-2-naphthoate in the cytosol. rxn03921 (EC 1.2.1.-), encoded by 1597_._28_._peg_._2305.
- H2O + NAD + o-Formylbenzoic acid <-> NADH + 2 H+ + Phthalate in the cytosol. 2-formylbenzoate:NAD+ oxidoreductase (EC 1.2.1.78), encoded by 1597_._28_._peg_._2305.

Lysine degradation
- 2-Oxo-6-aminocaproate -> H2O + H+ + delta1-Piperideine-2-carboxylate in the cytosol. 6-Amino-2-oxohexanoate cyclation, no gene assigned.
- H2O + NADP + Lysopine <-> NADPH + Pyruvate + L-Lysine + H+ in the cytosol. N2-(D-1-carboxylethyl)-L-lysine:NADP+ oxidoreductase (L-lysine-forming) (EC 1.5.1.16), encoded by 1597_._28_._peg_._622.

Flavone and flavonol biosynthesis
- S-Adenosyl-L-methionine + Apigenin <-> S-Adenosyl-homocysteine + H+ + Acacetin in the cytosol. S-Adenosyl-L-methionine:5,7,4'-trihydroxyflavone 4'-O-methyltransferase (EC 2.1.1.75), encoded by 1597_._28_._peg_._313.

rubber biosynthesis
- Isopentenyldiphosphate + Farnesyldiphosphate -> PPi + H+ + trans,trans,cis-Geranylgeranyl diphosphate in the cytosol. Farnesyl diphosphate:Isopentenyl diphosphate farnesyl cistransferase (EC 2.5.1.-), encoded by 1597_._28_._peg_._851.

Nitrogen metabolism
- H2O + NADP + Nitrite <-> NADPH + H+ + Nitrate in the cytosol. nitrite:NADP+ oxidoreductase (EC 1.7.1.2, 1.7.1.3), encoded by 1597_._28_._peg_._1543.

sophoraflavanone G biosynthesis
- DMAPP + Leachianone G <-> PPi + H+ + Sophoraflavanone G in the cytosol. dimethylallyl-diphosphate:leachianone-G 2''-dimethylallyltransferase (EC 2.5.1.71), encoded by 1597_._28_._peg_._776.

glycerol degradation V
- Phosphoenolpyruvate + Glycerone <-> Pyruvate + Glycerone-phosphate in the cytosol. Phosphoenolpyruvate:glycerone phosphotransferase (EC 2.7.1.121), encoded by 1597_._28_._peg_._1991 or 1597_._28_._peg_._1991 or 1597_._28_._peg_._1990 or 1597_._28_._peg_._1989.

heterolactic fermentation
- NAD + 6-Phospho-D-gluconate <-> NADH + CO2 + D-Ribulose5-phosphate in the cytosol. rxn11040 (EC 1.1.1.343, 1.1.1.44), encoded by 1597_._28_._peg_._2133 or 1597_._28_._peg_._752.

ATP biosynthesis
- ADP [cytosol] + Phosphate [cytosol] + 4 H+ [extracellular] <-> H2O [cytosol] + ATP [cytosol] + 3 H+ [cytosol]. F(1)-ATPase (EC 3.6.3.14, 7.1.2.2), encoded by 1597_._28_._peg_._1267 and 1597_._28_._peg_._1268 and 1597_._28_._peg_._1269 and 1597_._28_._peg_._1270 and 1597_._28_._peg_._1271.

D-Alanine metabolism
- L-Alanine <-> D-Alanine in the cytosol. alanine racemase (EC 5.1.1.1), encoded by 1597_._28_._peg_._2812 or 1597_._28_._peg_._2136.
- ATP + 2 D-Alanine -> ADP + Phosphate + H+ + Ala-Ala in the cytosol. D-AlanineD-Alanine ligase (ADP-forming) (EC 6.3.2.4), no gene assigned.

Lipopolysaccharide biosynthesis
- CTP + KDO -> PPi + H+ + CMP-KDO in the cytosol. CTP:3-deoxy-D-manno-octulosonate cytidylyltransferase (EC 2.7.7.38), encoded by 1597_._28_._peg_._852.

superpathway of methylglyoxal degradation
- D-Lactate + Ubiquinone-8 -> Pyruvate + Ubiquinol-8 in the cytosol. D-lactate dehydrogenase (EC 1.1.-.-, 1.1.2.4, 1.1.5.-), encoded by 1597_._28_._peg_._2254 or 1597_._28_._peg_._262.

dibenzothiophene desulfurization
- H2O + 2'-Hydroxybiphenyl-2-sulfinate <-> Sulfite + 2-Biphenylol in the cytosol. 2'-hydroxybiphenyl-2-sulfinate sulfohydrolase (EC 3.13.1.3), encoded by 1597_._28_._peg_._1468 or 1597_._28_._peg_._1469 or 1597_._28_._peg_._1471 or 1597_._28_._peg_._1586 or 1597_._28_._peg_._2360 or 1597_._28_._peg_._2683.

lactose degradation II
- H2O + 3-Ketolactose <-> beta-D-Glucose + 3-Keto-beta-D-galactose in the cytosol. 3-Ketolactose galactohydrolase (EC 3.2.1.23), encoded by 1597_._28_._peg_._2081.

Carotenoid biosynthesis
- Violaxanthin <-> Neoxanthin in the cytosol. violaxanthin-neoxanthin isomerase (epoxide-opening) (EC 5.3.99.9), encoded by 1597_._28_._peg_._285 or 1597_._28_._peg_._4.
- 9'-cis-Neoxanthin <-> 9-cis-Violaxanthin in the cytosol. violaxanthin-neoxanthin isomerase (epoxide-opening) (EC 5.3.99.9), encoded by 1597_._28_._peg_._285 or 1597_._28_._peg_._4.

Cyanoamino acid metabolism
- (Z)-Phenylacetaldehyde oxime <-> H2O + Benzyl cyanide in the cytosol. (Z)-phenylacetaldehyde-oxime hydro-lyase (EC 4.99.1.7), encoded by 1597_._28_._peg_._2812.

ophiobolin F biosynthesis
- Isopentenyldiphosphate + Geranylgeranyl diphosphate -> PPi + H+ + pendp in the cytosol. geranylgeranyl-diphosphate:isopentenyl-diphosphate transtransferase (EC 2.5.1.81), encoded by (1597_._28_._peg_._247 or 1597_._28_._peg_._43) or 1597_._28_._peg_._44.

Metabolism of xenobiotics by cytochrome P450
- NADH + H+ + Chloral hydrate <-> H2O + NAD + Trichloroethanol in the cytosol. Trichloroethanol:NAD+ oxidoreductase (EC 1.1.1.1), encoded by 1597_._28_._peg_._1680 or 1597_._28_._peg_._195.

Glycosphingolipid biosynthesis - ganglio series
- CMP-N-acetylneuraminate + GM3 <-> CMP + H+ + GD3 in the cytosol. CMP-N-acetylneuraminate:alpha-N-acetylneuraminyl-2,3-beta-D-galactoside alpha-2,8-N-acetylneuraminyltransferase (EC 2.4.99.8), encoded by 1597_._28_._peg_._795.
- H2O + GM1 <-> Galactose + GM2 in the cytosol. D-Galactosyl-N-acetyl-D-galactosaminyl-(N-acetylneuraminyl)-D- galactosyl-D-glucosylceramide galactohydrolase (EC 3.2.1.23), encoded by 1597_._28_._peg_._2081.

Benzoate degradation
- H+ + 4-Carboxymuconolactone -> CO2 + 3-oxoadipate-enol-lactone in the cytosol. 4-Carboxymuconolactone carboxy-lyase (EC 4.1.1.44), encoded by 1597_._28_._peg_._1219 or 1597_._28_._peg_._1220.
- H2O + NADP + CO2 + Quinol -> NADPH + O2 + 2 H+ + 4-Hydroxybenzoate in the cytosol. 4-hydroxybenzoate,NADPH:oxygen oxidoreductase (1-hydroxylating, decarboxylating) (EC 1.14.13.64), no gene assigned.

long-chain fatty acid activation
- ATP + CoA + ocdca -> PPi + AMP + H+ + strcoa in the cytosol. acyl-coenzyme A ligase (EC 6.2.1.3), encoded by 1597_._28_._peg_._2918.
- ATP + CoA + Myristic acid -> PPi + AMP + H+ + Myristoyl-CoA in the cytosol. acyl-coenzyme A ligase (EC 6.2.1.3), encoded by 1597_._28_._peg_._2918.

vicianin bioactivation
- Mandelonitrile + Vicianose <-> H2O + (R)-Vicianin in the cytosol. rxn02604 (EC 3.2.1.119), encoded by 1597_._28_._peg_._2654.

L-lysine biosynthesis V
- NADPH + H+ + N2-Acetyl-L-aminoadipyl-delta-phosphate -> NADP + Phosphate + N2-Acetyl-L-aminoadipate semialdehyde in the cytosol. rxn04658 (EC 1.2.1.-), encoded by 1597_._28_._peg_._2305.

superpathway of cytosolic glycolysis (plants), pyruvate dehydrogenase and TCA cycle
- NAD + CoA + 2-Oxoglutarate <-> NADH + CO2 + Succinyl-CoA in the cytosol. 2-Oxoglutarate dehydrogenase complex (EC 1.2.1.M9, 1.2.4.2, 1.8.1.4), encoded by 1597_._28_._peg_._1975.

Drug metabolism - other enzymes
- PRPP + 5-FU <-> PPi + 5-Fluorouridine monophosphate in the cytosol. 5-fluorouridine monophosphate:diphosphate phospho-alpha-D-ribosyl-transferase (EC 2.4.2.10), encoded by 1597_._28_._peg_._682.
- H2O + H+ + 5'-Deoxy-5-fluorocytidine <-> NH3 + Doxifluridine in the cytosol. 5'-deoxy-5-fluorocytidine aminohydrolase (EC 3.5.4.5), encoded by 1597_._28_._peg_._792.

C5-Branched dibasic acid metabolism
- CO2 + 2-Oxobutyrate <-> H+ + Methyloxaloacetate in the cytosol. methyloxaloacetate carboxy-lyase (2-oxobutanoate-forming) (EC 4.1.1.3), encoded by 1597_._28_._peg_._938.
- L-Citramalyl-CoA <-> H2O + Itaconyl-CoA in the cytosol. (3S)-citramalyl-CoA hydro-lyase (itaconyl-CoA-forming) (EC 4.2.1.56), encoded by 1597_._28_._peg_._2709.

Tyrosine metabolism
- O2 + 2 p-hydroxyphenylpyruvate <-> 2 CO2 + 2 4-Hydroxyphenylacetate in the cytosol. 4-Hydroxyphenylpyruvate:oxygen oxidoreductase (decarboxylating) (EC 1.2.3.13), encoded by 1597_._28_._peg_._276 or 1597_._28_._peg_._647.
- NAD + 3,4-Dihydroxyphenylethyleneglycol <-> NADH + H+ + 3,4-Dihydroxymandelaldehyde in the cytosol. 3,4-Dihydroxyphenylethyleneglycol:NAD+ oxidoreductase (EC 1.1.1.1), encoded by 1597_._28_._peg_._1680 or 1597_._28_._peg_._195.

sedoheptulose bisphosphate bypass
- ATP + Sedoheptulose7-phosphate <-> ADP + H+ + Sedoheptulose 1,7-bisphosphate in the cytosol. ATP:Sedoheptulose 7-phosphate 1-phosphotransferase (EC 2.7.1.11), encoded by 1597_._28_._peg_._1070 or 1597_._28_._peg_._1229.

pentose phosphate pathway (oxidative branch) I
- NADP + D-glucose-6-phosphate <-> NADPH + H+ + 6-phospho-D-glucono-1-5-lactone in the cytosol. D-glucose-6-phosphate:NADP+ 1-oxidoreductase (EC 1.1.1.363, 1.1.1.49), encoded by 1597_._28_._peg_._1678.

2'-deoxymugineic acid phytosiderophore biosynthesis
- 3 S-Adenosyl-L-methionine <-> 4 H+ + 3 5-Methylthioadenosine + Nicotianamine in the cytosol. S-adenosyl-L-methionine:S-adenosyl-L-methionine 3-amino-3-carboxypropyltransferase (EC 2.5.1.43), encoded by 1597_._28_._peg_._1924.

superpathway of pentose and pentitol degradation
- D-Arabinonate <-> H2O + 2-Dehydro-3-deoxy-D-xylonate in the cytosol. D-Arabinonate hydro-lyase (EC 4.2.1.5), encoded by 1597_._28_._peg_._1994.

poly(ribitol phosphate) wall teichoic acid biosynthesis I (B. subtilis)
- UDP-N-acetyl-D-mannosamine + Undecaprenyl diphospho N-acetyl-glucosamine -> UDP + N-Acetyl-beta-D-mannosaminyl-1,4-N-acetyl-D- glucosaminyldiphosphoundecaprenol in the cytosol. UDP-N-acetyl-D-mannosamine:N-acetyl-beta-D-glucosaminyldiphosphoundecaprenol beta-1,4-N-acetylmannosaminyltransferase (EC 2.4.1.187), no gene assigned.

superpathway of chorismate metabolism
- 1-4-Dihydroxy-2-naphthoate + Farnesylfarnesylgeraniol -> CO2 + PPi + 2-Demethylmenaquinol 8 in the cytosol. 1,4-dihydroxy-2-naphthoate octaprenyltransferase (EC 2.5.1.74), no gene assigned.
- S-Adenosyl-L-methionine + 2-Demethylmenaquinol 8 -> S-Adenosyl-homocysteine + H+ + Menaquinol 8 in the cytosol. S-adenosylmethione:2-demthylmenaquinole methyltransferase (menaquinone 8) (EC 2.1.1.163), no gene assigned.

enterobacterial common antigen biosynthesis
- UDP-N-acetylglucosamine + Undecaprenylphosphate -> UMP + Undecaprenyl diphospho N-acetyl-glucosamine in the cytosol. UDP-N-acetyl-D-glucosamine:undecaprenyl-phosphate N-acetyl-D-glucosamine phosphotransferase (EC 2.7.8.33), no gene assigned.